AGORA2 Rahnella aquatilis HX2: Methionine and cysteine metabolism
Organism: Rahnella aquatilis HX2
26 reactions and 26 genes.

1. 2-Hydroxy-3-keto-5-methylthiopentenyl-1-phosphate isomerase (HKMPPI), EC 5.3.2.5
   2-Hydroxy-3-keto-5-methylthiopentenyl-1-phosphate => 2,3-diketo-5-methylthio-1-phosphopentane  (cytosol)
   Genes: Q7S_RS04545

2. Acireductone Synthase (Homo Sapiens) (DKMPPD3)
   2,3-diketo-5-methylthio-1-phosphopentane + Water => 1,2-Dihydroxy-5-(Methylthio)Pent-1-En-3-One + proton + hydrogenphosphate  (cytosol)
   Genes: Q7S_RS04545

3. Acireductone Dixoygenase 1 (Homo Sapiens) (DKMPPD2)
   1,2-Dihydroxy-5-(Methylthio)Pent-1-En-3-One + O2 => 2-keto-4-methylthiobutyrate + Formate + proton  (cytosol)
   Genes: Q7S_RS04550

4. 2-keto-4-methylthiobutyrate transamination (UNK3), EC 2.6.1.5, 2.6.1.57
   2-keto-4-methylthiobutyrate + L-glutamate => 2-Oxoglutarate + L-methionine  (cytosol)
   Genes: Q7S_RS04535

5. Methionine Adenosyltransferase (METAT), EC 2.5.1.6
   ATP + Water + L-methionine => S-Adenosyl-L-methionine + hydrogenphosphate + Diphosphate  (cytosol)
   Genes: Q7S_RS17645

6. Methyltransferase (5MTHCYST), EC 2.1.1.-
   5 Methyltetrahydropteroyltri L glutamate + S-Adenosyl-L-homocysteine + proton <=> S-Adenosyl-L-methionine + Tetrahydropteroyltri L glutamate  (cytosol)
   Genes: Q7S_RS21095 or Q7S_RS23345

7. homocysteine S-methyltransferase (HCYSMT), EC 2.1.1.10
   S-Adenosyl-L-methionine + L-homocysteine => S-Adenosyl-L-homocysteine + proton + L-methionine  (cytosol)
   Genes: Q7S_RS24550

8. S-adenosylhomocysteine nucleosidase reversible (AHCYSNS_r), EC 3.2.2.9
   S-Adenosyl-L-homocysteine + Water <=> Adenine + S-Ribosyl-L-homocysteine  (cytosol)
   Genes: Q7S_RS18215 and Q7S_RS18215

9. S-ribosylhomocysteine cleavage enzyme (RHCCE), EC 4.4.1.21
   S-Ribosyl-L-homocysteine => 4,5-dihydroxy-2,3-pentanedione + L-homocysteine  (cytosol)
   Genes: Q7S_RS03260

10. Homocysteine Methyltransferase (HCYSMT2), EC 2.1.1.10
   L-homocysteine + S-Methyl-L-methionine => proton + 2 L-methionine  (cytosol)
   Genes: Q7S_RS24550

11. L-methionine-S-oxide reductase, reversible (METSOXR1r), EC 1.8.4.13, 1.8.4.14
   L-Methionine Sulfoxide + Reduced thioredoxin <=> Water + L-methionine + Oxidized thioredoxin  (cytosol)
   Genes: Q7S_RS00760 or Q7S_RS24320 or Q7S_RS02275 or Q7S_RS23375

12. 5-MethyltetrahydrofolateL-homocysteine S-methyltransferase (METSr), EC 2.1.1.13
   5-Methyltetrahydrofolate + L-homocysteine <=> proton + L-methionine + 5,6,7,8-Tetrahydrofolate  (cytosol)
   Genes: Q7S_RS20710

13. cysteine synthase (Thiosulfate) (CYSS3r), EC 2.5.1.47
   O-Acetyl-L-serine + Reduced thioredoxin + thiosulfate(2-) <=> Acetate + L-cysteine + proton + Sulfite + Oxidized thioredoxin  (cytosol)
   Genes: Q7S_RS05345 or Q7S_RS05315

14. Cysteine Desulfhydrase (CYSDS), EC 4.4.1.1
   L-cysteine + Water => Hydrogen sulfide + Ammonium + Pyruvate  (cytosol)
   Genes: Q7S_RS02970

15. cysteine synthase (CYSS), EC 2.5.1.47
   O-Acetyl-L-serine + Hydrogen sulfide => Acetate + L-cysteine + proton  (cytosol)
   Genes: (Q7S_RS05345 or Q7S_RS05315) or Q7S_RS16695

16. Cysteine racemase (CYSR)
   L-cysteine <=> D-Cysteine  (cytosol)

17. D-cysteine desulfhydrase (DCYSDS)
   D-Cysteine + Water <=> Hydrogen sulfide + Ammonium + Pyruvate  (cytosol)

18. O-Acetyl-L-homoserine succinate-lyase (adding cysteine) (METB1), EC 2.5.1.48
   O-Acetyl-L-homoserine + L-cysteine => Acetate + L-cystathionine + proton  (cytosol)
   Genes: Q7S_RS10705 or Q7S_RS21795

19. cystathionine b-lyase (CYSTL), EC 4.4.1.8
   L-cystathionine + Water => L-homocysteine + Ammonium + Pyruvate  (cytosol)
   Genes: Q7S_RS02970

20. 5 methyltetrahydropteroyltriglutamate homocysteine S methyltransferase (MTHPTGHM), EC 2.1.1.14
   5 Methyltetrahydropteroyltri L glutamate + L-homocysteine => L-methionine + Tetrahydropteroyltri L glutamate  (cytosol)
   Genes: Q7S_RS23345 or Q7S_RS21095

21. O-succinylhomoserine lyase reversible (SHSL1r), EC 4.2.99.9
   L-cysteine + O-Succinyl-L-homoserine <=> L-cystathionine + proton + Succinate  (cytosol)
   Genes: Q7S_RS21795 or Q7S_RS10705

22. O-succinylhomoserine lyase (elimination), reversible (SHSL4r), EC 4.2.99.9
   Water + O-Succinyl-L-homoserine <=> 2-Oxobutanoate + proton + Ammonium + Succinate  (cytosol)
   Genes: Q7S_RS21795 or Q7S_RS10705

23. homoserine O-succinyltransferase (HSST), EC 2.3.1.46
   L-homoserine + Succinyl-CoA => Coenzyme A + O-Succinyl-L-homoserine  (cytosol)
   Genes: Q7S_RS20735

24. RE3009C
   Phosphoadenosine phosphosulfate + Reduced thioredoxin => 2 proton + adenosine 3,5-bismonophosphate(4-) + Sulfite + Oxidized thioredoxin  (cytosol)
   Genes: Q7S_RS03110 and unknown gene

25. Serine acetyltransferase (EC 2.3.1.30) (SERATi)
   Acetyl-CoA + L-serine => O-Acetyl-L-serine + Coenzyme A  (cytosol)
   Genes: Q7S_RS13615 or Q7S_RS21915

26. L-Serine Ammonia-Lyase Ec:4.3.1.17 (r0060)
   L-serine => Ammonium + Pyruvate  (cytosol)
   Genes: (Q7S_RS14435 or Q7S_RS19430) and (Q7S_RS19430 or Q7S_RS14435)

Genes: Q7S_RS21095, Q7S_RS23345, Q7S_RS18215, Q7S_RS02970, Q7S_RS05345, Q7S_RS05315, Q7S_RS16695, Q7S_RS04550, Q7S_RS04545, Q7S_RS24550, Q7S_RS20735, Q7S_RS17645, Q7S_RS10705, Q7S_RS21795, Q7S_RS00760, Q7S_RS24320, Q7S_RS02275, Q7S_RS23375, Q7S_RS20710, Q7S_RS03110, Q7S_RS03260, Q7S_RS13615, Q7S_RS21915, Q7S_RS04535, Q7S_RS14435, Q7S_RS19430